Metabolic pathways - Ectopseudomonas toyotomiensis (part 3 of 9)
KEGG pathway pty01100
Organism: Ectopseudomonas toyotomiensis (Prokaryotes > Bacteria > other Gammaproteobacteria > Ectopseudomonas)
Projected from a reference pathway through KEGG orthologs, so not all of it need apply to this organism.

PreQ1 biosynthesis, GTP => 7-Aminomethyl-7-deazaguanine (module M00988, complete in this genome)
Step 2: Formamidopyrimidine nucleoside triphosphate <=> 2,5-Diaminopyrimidine nucleoside triphosphate. Formamidopyrimidine nucleoside triphosphate + H2O <=> 2,5-Diaminopyrimidine nucleoside triphosphate + Formate (R05046, EC 3.5.4.16). Catalysed by GTP cyclohydrolase IA: folE; GTP cyclohydrolase IB: JWV26_09635.
Step 3: 2,5-Diaminopyrimidine nucleoside triphosphate <=> 2,5-Diamino-6-(5'-triphosphoryl-3',4'-trihydroxy-2'-oxopentyl)-amino-4-oxopyrimidine (R05048, EC 3.5.4.16). Catalysed by GTP cyclohydrolase IA: folE; GTP cyclohydrolase IB: JWV26_09635.
Step 4: 2,5-Diamino-6-(5'-triphosphoryl-3',4'-trihydroxy-2'-oxopentyl)-amino-4-oxopyrimidine <=> 7,8-Dihydroneopterin 3'-triphosphate. 7,8-Dihydroneopterin 3'-triphosphate + H2O <=> 2,5-Diamino-6-(5'-triphosphoryl-3',4'-trihydroxy-2'-oxopentyl)-amino-4-oxopyrimidine (R04639, EC 3.5.4.16). Catalysed by GTP cyclohydrolase IA: folE; GTP cyclohydrolase IB: JWV26_09635.
Step 5: 7,8-Dihydroneopterin 3'-triphosphate <=> 6-Carboxy-5,6,7,8-tetrahydropterin. 7,8-Dihydroneopterin 3'-triphosphate + H2O <=> 6-Carboxy-5,6,7,8-tetrahydropterin + Acetaldehyde + Triphosphate (R09959, EC 4.1.2.50). Catalysed by 6-pyruvoyltetrahydropterin/6-carboxytetrahydropterin synthase: queD (JWV26_23745).
Step 6: 6-Carboxy-5,6,7,8-tetrahydropterin <=> 7-Carboxy-7-carbaguanine. 6-Carboxy-5,6,7,8-tetrahydropterin <=> 7-Carboxy-7-carbaguanine + Ammonia (R10002, EC 4.3.99.3). Catalysed by 7-carboxy-7-deazaguanine synthase: queE (JWV26_16975).
Step 7: 7-Carboxy-7-carbaguanine <=> 7-Cyano-7-carbaguanine. 2 ATP + Ammonia + 7-Carboxy-7-carbaguanine <=> 2 AMP + 2 Diphosphate + 7-Cyano-7-carbaguanine (R09978, EC 6.3.4.20). Catalysed by 7-cyano-7-deazaguanine synthase: JWV26_10010, queC (JWV26_16980).
Step 8: 7-Cyano-7-carbaguanine <=> 7-Aminomethyl-7-carbaguanine. 7-Aminomethyl-7-carbaguanine + 2 NADP+ <=> 7-Cyano-7-carbaguanine + 2 NADPH + 2 H+ (R07605, EC 1.7.1.13). Catalysed by 7-cyano-7-deazaguanine reductase: queF (JWV26_00385).

Shikimate pathway, phosphoenolpyruvate + erythrose-4P => chorismate (module M00022, complete in this genome)
Step 1: Phosphoenolpyruvate + D-Erythrose 4-phosphate <=> 2-Dehydro-3-deoxy-D-arabino-heptonate 7-phosphate. Phosphoenolpyruvate + D-Erythrose 4-phosphate + H2O <=> 2-Dehydro-3-deoxy-D-arabino-heptonate 7-phosphate + Orthophosphate (R01826, EC 2.5.1.54). Catalysed by 3-deoxy-7-phosphoheptulonate synthase: JWV26_01750, JWV26_21870, JWV26_22800.
Step 2: 2-Dehydro-3-deoxy-D-arabino-heptonate 7-phosphate <=> 3-Dehydroquinate. 2-Dehydro-3-deoxy-D-arabino-heptonate 7-phosphate <=> 3-Dehydroquinate + Orthophosphate (R03083, EC 4.2.3.4). Catalysed by 3-dehydroquinate synthase: aroB (JWV26_13385).
Step 3: 3-Dehydroquinate <=> 3-Dehydroshikimate. 3-Dehydroquinate <=> 3-Dehydroshikimate + H2O (R03084, EC 4.2.1.10). Catalysed by 3-dehydroquinate dehydratase II: aroQ (JWV26_06315), aroQ (JWV26_14480).
Step 4: 3-Dehydroshikimate <=> Shikimate. Shikimate + NADP+ <=> 3-Dehydroshikimate + NADPH + H+ (R02413, EC 1.1.1.25). Catalysed by shikimate dehydrogenase: aroE (JWV26_10605).
Step 5: Shikimate <=> Shikimate 3-phosphate. ATP + Shikimate <=> ADP + Shikimate 3-phosphate (R02412, EC 2.7.1.71). Catalysed by shikimate kinase: aroK (JWV26_13380).
Step 6: Shikimate 3-phosphate <=> 5-O-(1-Carboxyvinyl)-3-phosphoshikimate. Phosphoenolpyruvate + Shikimate 3-phosphate <=> Orthophosphate + 5-O-(1-Carboxyvinyl)-3-phosphoshikimate (R03460, EC 2.5.1.19). Catalysed by cyclohexadieny/prephenate dehydrogenase / 3-phosphoshikimate 1-carboxyvinyltransferase: JWV26_20165.
Step 7: 5-O-(1-Carboxyvinyl)-3-phosphoshikimate <=> Chorismate. 5-O-(1-Carboxyvinyl)-3-phosphoshikimate <=> Chorismate + Orthophosphate (R01714, EC 4.2.3.5). Catalysed by chorismate synthase: aroC (JWV26_00605).

Pyridoxal phosphate biosynthesis, erythrose-4P => pyridoxal-P (module M00124, complete in this genome)
Step 1: D-Erythrose 4-phosphate <=> 4-Phospho-D-erythronate. D-Erythrose 4-phosphate + NAD+ + H2O <=> 4-Phospho-D-erythronate + NADH + H+ (R01825, EC 1.2.1.72). Catalysed by D-erythrose 4-phosphate dehydrogenase: epd (JWV26_12920).
Step 2: 4-Phospho-D-erythronate <=> 2-Oxo-3-hydroxy-4-phosphobutanoate. 4-Phospho-D-erythronate + NAD+ <=> 2-Oxo-3-hydroxy-4-phosphobutanoate + NADH + H+ (R04210, EC 1.1.1.290). Catalysed by erythronate-4-phosphate dehydrogenase: pdxB (JWV26_00480).
Step 3: 2-Oxo-3-hydroxy-4-phosphobutanoate <=> O-Phospho-4-hydroxy-L-threonine. O-Phospho-4-hydroxy-L-threonine + 2-Oxoglutarate <=> 2-Oxo-3-hydroxy-4-phosphobutanoate + L-Glutamate (R05085, EC 2.6.1.52). Catalysed by phosphoserine aminotransferase: serC (JWV26_20145).
Step 4: O-Phospho-4-hydroxy-L-threonine <=> 2-Amino-3-oxo-4-phosphonooxybutyrate. O-Phospho-4-hydroxy-L-threonine + NAD+ <=> 2-Amino-3-oxo-4-phosphonooxybutyrate + NADH + H+ (R05681, EC 1.1.1.262). Catalysed by 4-hydroxythreonine-4-phosphate dehydrogenase: pdxA (JWV26_07155).
Step 5: 2-Amino-3-oxo-4-phosphonooxybutyrate <=> 3-Amino-2-oxopropyl phosphate. 2-Amino-3-oxo-4-phosphonooxybutyrate <=> 3-Amino-2-oxopropyl phosphate + CO2 (R07406, EC 1.1.1.262). Catalysed by 4-hydroxythreonine-4-phosphate dehydrogenase: pdxA.
Step 6: 3-Amino-2-oxopropyl phosphate <=> Pyridoxine phosphate. 3-Amino-2-oxopropyl phosphate + 1-Deoxy-D-xylulose 5-phosphate <=> Pyridoxine phosphate + Orthophosphate + 2 H2O (R05838, EC 2.6.99.2). Catalysed by pyridoxine 5-phosphate synthase: pdxJ (JWV26_18045).
Step 7: Pyridoxine phosphate <=> Pyridoxal phosphate. Pyridoxine phosphate + Oxygen <=> Hydrogen peroxide + Pyridoxal phosphate (R00278, EC 1.4.3.5). Catalysed by pyridoxamine 5'-phosphate oxidase: pdxH (JWV26_17810).

Betaine degradation, bacteria, betaine => pyruvate (module M00975, complete in this genome)
Step 1: Betaine <=> N,N-Dimethylglycine. Betaine + NADH + H+ + Oxygen <=> N,N-Dimethylglycine + NAD+ + Formaldehyde + H2O (R13016, EC 1.14.13.251). Catalysed by glycine betaine monooxygenase A: gbcA (JWV26_07715); glycine betaine monooxygenase B: gbcB (JWV26_07710).
Step 2: N,N-Dimethylglycine <=> Sarcosine. N,N-Dimethylglycine + 2 Oxidized ferredoxin + H2O <=> Sarcosine + Formaldehyde + 2 Reduced ferredoxin + 2 H+ (R13028, EC 1.5.7.3). Catalysed by N,N-dimethylglycine/sarcosine dehydrogenase: dgcA (JWV26_13120); N,N-dimethylglycine/sarcosine dehydrogenase ferredoxin subunit: dgcB (JWV26_13115); N,N-dimethylglycine/sarcosine catabolism electron transfer flavoprotein subunit alpha: JWV26_13110; N,N-dimethylglycine/sarcosine catabolism electron transfer flavoprotein subunit beta: JWV26_13105.
Step 3: Sarcosine <=> Glycine. Sarcosine + H2O + Oxygen <=> Glycine + Formaldehyde + Hydrogen peroxide (R00610, EC 1.5.3.1). Catalysed by sarcosine oxidase, subunit alpha: JWV26_07680; sarcosine oxidase, subunit beta: JWV26_07690; sarcosine oxidase, subunit delta: JWV26_07685; sarcosine oxidase, subunit gamma: soxG (JWV26_07675). Alternatively: Sarcosine + Tetrahydrofolate + Oxygen <=> Glycine + 5,10-Methylenetetrahydrofolate + Hydrogen peroxide (R12967, EC 1.5.3.24). Catalysed by sarcosine oxidase, subunit alpha: JWV26_07680; sarcosine oxidase, subunit beta: JWV26_07690; sarcosine oxidase, subunit delta: JWV26_07685; sarcosine oxidase, subunit gamma: soxG. Alternatively: Sarcosine + 2 Oxidized ferredoxin + H2O <=> Glycine + Formaldehyde + 2 Reduced ferredoxin + 2 H+ (R13029, EC 1.5.7.3). Catalysed by N,N-dimethylglycine/sarcosine dehydrogenase: dgcA; N,N-dimethylglycine/sarcosine dehydrogenase ferredoxin subunit: dgcB; N,N-dimethylglycine/sarcosine catabolism electron transfer flavoprotein subunit alpha: JWV26_13110; N,N-dimethylglycine/sarcosine catabolism electron transfer flavoprotein subunit beta: JWV26_13105.
Step 4: Glycine <=> L-Serine. 5,10-Methylenetetrahydrofolate + Glycine + H2O <=> Tetrahydrofolate + L-Serine (R00945, EC 2.1.2.1). Catalysed by glycine hydroxymethyltransferase: JWV26_07695, JWV26_14730, JWV26_17310.
Step 5: L-Serine <=> Pyruvate. L-Serine <=> Pyruvate + Ammonia (R00220, EC 4.3.1.17, 4.3.1.19). Catalysed by L-serine dehydratase: JWV26_09675; threonine dehydratase: JWV26_05850, ilvA (JWV26_08105), eutB (JWV26_10510).

UDP-MurNAc biosynthesis, Fru-6P => UDP-MurNAc (module M00995, complete in this genome)
Step 1: D-Fructose 6-phosphate <=> D-Glucosamine 6-phosphate. L-Glutamine + D-Fructose 6-phosphate <=> L-Glutamate + D-Glucosamine 6-phosphate (R00768, EC 2.6.1.16). Catalysed by glutamine---fructose-6-phosphate transaminase (isomerizing): glmS (JWV26_10130).
Step 2: D-Glucosamine 6-phosphate <=> alpha-D-Glucosamine 1-phosphate. alpha-D-Glucosamine 1-phosphate <=> D-Glucosamine 6-phosphate (R02060, EC 5.4.2.10). Catalysed by phosphoglucosamine mutase: glmM (JWV26_05115).
Step 3: alpha-D-Glucosamine 1-phosphate <=> N-Acetyl-alpha-D-glucosamine 1-phosphate. Acetyl-CoA + alpha-D-Glucosamine 1-phosphate <=> CoA + N-Acetyl-alpha-D-glucosamine 1-phosphate (R05332, EC 2.3.1.157). Catalysed by bifunctional UDP-N-acetylglucosamine pyrophosphorylase / glucosamine-1-phosphate N-acetyltransferase: glmU (JWV26_10145).
Step 4: N-Acetyl-alpha-D-glucosamine 1-phosphate <=> UDP-N-acetyl-alpha-D-glucosamine. UTP + N-Acetyl-alpha-D-glucosamine 1-phosphate <=> Diphosphate + UDP-N-acetyl-alpha-D-glucosamine (R00416, EC 2.7.7.23). Catalysed by bifunctional UDP-N-acetylglucosamine pyrophosphorylase / glucosamine-1-phosphate N-acetyltransferase: glmU.
Step 5: UDP-N-acetyl-alpha-D-glucosamine <=> UDP-N-acetyl-3-(1-carboxyvinyl)-D-glucosamine. Phosphoenolpyruvate + UDP-N-acetyl-alpha-D-glucosamine <=> UDP-N-acetyl-3-(1-carboxyvinyl)-D-glucosamine + Orthophosphate (R00660, EC 2.5.1.7). Catalysed by UDP-N-acetylglucosamine 1-carboxyvinyltransferase: murA (JWV26_15395).
Step 6: UDP-N-acetyl-3-(1-carboxyvinyl)-D-glucosamine <=> UDP-N-acetylmuramate. UDP-N-acetylmuramate + NAD+ <=> UDP-N-acetyl-3-(1-carboxyvinyl)-D-glucosamine + NADH + H+ (R03191, EC 1.3.1.98). Catalysed by UDP-N-acetylmuramate dehydrogenase: murB (JWV26_18750). Alternatively: UDP-N-acetylmuramate + NADP+ <=> UDP-N-acetyl-3-(1-carboxyvinyl)-D-glucosamine + NADPH + H+ (R03192, EC 1.3.1.98). Catalysed by UDP-N-acetylmuramate dehydrogenase: murB.

Tryptophan biosynthesis, chorismate => tryptophan (module M00023, complete in this genome)
Step 1: Chorismate <=> Anthranilate. Chorismate + Ammonia <=> Anthranilate + Pyruvate + H2O (R00985, EC 4.1.3.27). Catalysed by anthranilate synthase component I: JWV26_07060; anthranilate synthase component II: JWV26_07055. Alternatively: Chorismate + L-Glutamine <=> Anthranilate + Pyruvate + L-Glutamate (R00986, EC 4.1.3.27). Catalysed by anthranilate synthase component I: JWV26_07060; anthranilate synthase component II: JWV26_07055.
Step 2: Anthranilate <=> N-(5-Phospho-D-ribosyl)anthranilate. N-(5-Phospho-D-ribosyl)anthranilate + Diphosphate <=> Anthranilate + 5-Phospho-alpha-D-ribose 1-diphosphate (R01073, EC 2.4.2.18). Catalysed by anthranilate phosphoribosyltransferase: trpD (JWV26_07050).
Step 3: N-(5-Phospho-D-ribosyl)anthranilate <=> 1-(2-Carboxyphenylamino)-1-deoxy-D-ribulose 5-phosphate (R03509, EC 5.3.1.24). Catalysed by phosphoribosylanthranilate isomerase: JWV26_20420.
Step 4: 1-(2-Carboxyphenylamino)-1-deoxy-D-ribulose 5-phosphate <=> Indoleglycerol phosphate. 1-(2-Carboxyphenylamino)-1-deoxy-D-ribulose 5-phosphate <=> Indoleglycerol phosphate + CO2 + H2O (R03508, EC 4.1.1.48). Catalysed by indole-3-glycerol phosphate synthase: trpC (JWV26_07045).
Step 5: Indoleglycerol phosphate <=> L-Tryptophan. L-Serine + Indoleglycerol phosphate <=> L-Tryptophan + D-Glyceraldehyde 3-phosphate + H2O (R02722, EC 4.2.1.20). Catalysed by tryptophan synthase alpha chain: JWV26_10660; tryptophan synthase beta chain: trpB (JWV26_10665).

Pyrimidine degradation, uracil => beta-alanine, thymine => 3-aminoisobutanoate (module M00046, complete in this genome)
Step 1: Uracil <=> 5,6-Dihydrouracil. 5,6-Dihydrouracil + NAD+ <=> Uracil + NADH + H+ (R00977, EC 1.3.1.1). Catalysed by dihydropyrimidine dehydrogenase (NAD+) subunit PreT: JWV26_12845; dihydropyrimidine dehydrogenase (NAD+) subunit PreA: preA (JWV26_12840).
Step 2: 5,6-Dihydrouracil <=> 3-Ureidopropionate. 5,6-Dihydrouracil + H2O <=> 3-Ureidopropionate (R02269, EC 3.5.2.2). Catalysed by dihydropyrimidinase: hydA (JWV26_12850).
Step 3: 3-Ureidopropionate <=> beta-Alanine. 3-Ureidopropionate + H2O <=> beta-Alanine + CO2 + Ammonia (R00905, EC 3.5.1.6). Catalysed by beta-ureidopropionase / N-carbamoyl-L-amino-acid hydrolase: JWV26_12860.
Step 4: New starting compound: Thymine <=> (R)-5,6-Dihydrothymine. (R)-5,6-Dihydrothymine + NAD+ <=> Thymine + NADH + H+ (R11026, EC 1.3.1.1). Catalysed by dihydropyrimidine dehydrogenase (NAD+) subunit PreT: JWV26_12845; dihydropyrimidine dehydrogenase (NAD+) subunit PreA: preA.
Step 5: (R)-5,6-Dihydrothymine <=> (R)-3-Ureidoisobutyrate. (R)-5,6-Dihydrothymine + H2O <=> (R)-3-Ureidoisobutyrate (R03055, EC 3.5.2.2). Catalysed by dihydropyrimidinase: hydA.
Step 6: (R)-3-Ureidoisobutyrate <=> (R)-3-Amino-2-methylpropanoate. (R)-3-Ureidoisobutyrate + H2O <=> (R)-3-Amino-2-methylpropanoate + CO2 + Ammonia (R04666, EC 3.5.1.6). Catalysed by beta-ureidopropionase / N-carbamoyl-L-amino-acid hydrolase: JWV26_12860.

Threonine biosynthesis, aspartate => homoserine => threonine (module M00018, complete in this genome)
Step 1: L-Aspartate <=> 4-Phospho-L-aspartate. Reaction R00480 (JWV26_19180), as in step 1 of module M00016.
Step 2: 4-Phospho-L-aspartate <=> L-Aspartate 4-semialdehyde. Reaction R02291 (asd), as in step 2 of module M00016.
Step 3: L-Aspartate 4-semialdehyde <=> L-Homoserine. L-Homoserine + NAD+ <=> L-Aspartate 4-semialdehyde + NADH + H+ (R01773, EC 1.1.1.3). Catalysed by homoserine dehydrogenase: JWV26_04055, JWV26_23520. Alternatively: L-Homoserine + NADP+ <=> L-Aspartate 4-semialdehyde + NADPH + H+ (R01775, EC 1.1.1.3). Catalysed by homoserine dehydrogenase: JWV26_04055, JWV26_23520.
Step 4: L-Homoserine <=> O-Phospho-L-homoserine. ATP + L-Homoserine <=> ADP + O-Phospho-L-homoserine (R01771, EC 2.7.1.39). Catalysed by phosphoserine / homoserine phosphotransferase: thrH (JWV26_22760); homoserine kinase type II: JWV26_10985.
Step 5: O-Phospho-L-homoserine <=> L-Threonine. O-Phospho-L-homoserine + H2O <=> L-Threonine + Orthophosphate (R01466, EC 4.2.3.1). Catalysed by threonine synthase: JWV26_04050.

Pyrimidine deoxyribonucleotide biosynthesis, UDP => dTTP (module M00938, complete in this genome)
Step 1: UDP <=> dUDP. Reaction R02018 (JWV26_02780, JWV26_02785), as in step 7 of module M00053.
Step 2: dUDP <=> dUTP. Reaction R02331 (ndk), as in step 8 of module M00053.
Step 3: dUTP <=> dUMP. dUTP + H2O <=> dUMP + Diphosphate (R02100, EC 3.6.1.23). Catalysed by dUTP diphosphatase: dut (JWV26_08890).
Step 4: dUMP <=> dTMP. dUMP + 5,10-Methylenetetrahydrofolate <=> Dihydrofolate + dTMP (R02101, EC 2.1.1.45). Catalysed by thymidylate synthase: JWV26_08065.
Step 5: dTMP <=> dTDP. ATP + dTMP <=> ADP + dTDP (R02094, EC 2.7.4.9). Catalysed by dTMP kinase: JWV26_18825.
Step 6: dTDP <=> dTTP. ATP + dTDP <=> ADP + dTTP (R02093, EC 2.7.4.6). Catalysed by nucleoside-diphosphate kinase: ndk.

Adenine ribonucleotide degradation, AMP => Urate (module M00958, complete in this genome)
Step 1: AMP <=> IMP. Reaction R00181. No gene is listed for this step.
Step 2: IMP <=> Inosine. IMP + H2O <=> Inosine + Orthophosphate (R01126, EC 3.1.3.5, 3.1.3.-). Catalysed by 5'-nucleotidase: JWV26_22780; 5'/3'-nucleotidase: surE (JWV26_02065); 5'-nucleotidase / UDP-sugar diphosphatase: JWV26_16000; GMP/IMP 5'-nucleotidase: yrfG (JWV26_12690).
Step 3: From the substrate of step 1: AMP <=> Adenosine. AMP + H2O <=> Adenosine + Orthophosphate (R00183, EC 3.1.3.5). Catalysed by 5'-nucleotidase: JWV26_22780; 5'/3'-nucleotidase: surE; 5'-nucleotidase / UDP-sugar diphosphatase: JWV26_16000.
Step 4: Adenosine <=> Inosine. Adenosine + H2O <=> Inosine + Ammonia (R01560, EC 3.5.4.4). Catalysed by purine-nucleoside/S-methyl-5'-thioadenosine phosphorylase / adenosine deaminase: pgeF (JWV26_15850).
Step 5: Inosine <=> Hypoxanthine. Inosine + Orthophosphate <=> Hypoxanthine + alpha-D-Ribose 1-phosphate (R01863, EC 2.4.2.1). Catalysed by purine-nucleoside/S-methyl-5'-thioadenosine phosphorylase / adenosine deaminase: pgeF; purine/pyrimidine-nucleoside phosphorylase: JWV26_23095.
Step 6: Hypoxanthine <=> Xanthine. Hypoxanthine + NAD+ + H2O <=> Xanthine + NADH + H+ (R01768, EC 1.17.1.4). Catalysed by xanthine dehydrogenase small subunit: xdhA (JWV26_00675); xanthine dehydrogenase large subunit: xdhB (JWV26_00680).
Step 7: Xanthine <=> Urate. Xanthine + NAD+ + H2O <=> Urate + NADH + H+ (R02103, EC 1.17.1.4). Catalysed by xanthine dehydrogenase small subunit: xdhA; xanthine dehydrogenase large subunit: xdhB.

Guanine ribonucleotide biosynthesis, IMP => GDP,GTP (module M00050, complete in this genome)
Step 1: IMP <=> Xanthosine 5'-phosphate. IMP + NAD+ + H2O <=> Xanthosine 5'-phosphate + NADH + H+ (R01130, EC 1.1.1.205). Catalysed by IMP dehydrogenase: guaB (JWV26_04205).
Step 2: Xanthosine 5'-phosphate <=> GMP. ATP + Xanthosine 5'-phosphate + Ammonia <=> AMP + Diphosphate + GMP (R01230, EC 6.3.5.2). Catalysed by GMP synthase (glutamine-hydrolysing): guaA (JWV26_04200), JWV26_23525. Alternatively: ATP + Xanthosine 5'-phosphate + L-Glutamine + H2O <=> AMP + Diphosphate + GMP + L-Glutamate (R01231, EC 6.3.5.2). Catalysed by GMP synthase (glutamine-hydrolysing): guaA, JWV26_23525.
Step 3: GMP <=> GDP. ATP + GMP <=> ADP + GDP (R00332, EC 2.7.4.8). Catalysed by guanylate kinase: gmk (JWV26_08940).
Step 4: GDP <=> GTP. ATP + GDP <=> ADP + GTP (R00330, EC 2.7.4.6). Catalysed by nucleoside-diphosphate kinase: ndk.

Pyrimidine ribonucleotide biosynthesis, UMP => UDP/UTP,CDP/CTP (module M00052, complete in this genome)
Step 1: UMP <=> UDP. ATP + UMP <=> ADP + UDP (R00158, EC 2.7.4.22). Catalysed by uridylate kinase: pyrH (JWV26_02200).
Step 2: UDP <=> UTP. ATP + UDP <=> ADP + UTP (R00156, EC 2.7.4.6). Catalysed by nucleoside-diphosphate kinase: ndk.
Step 3: UTP <=> CTP. ATP + UTP + Ammonia <=> ADP + Orthophosphate + CTP (R00571, EC 6.3.4.2). Catalysed by CTP synthase: JWV26_02120. Alternatively: ATP + UTP + L-Glutamine + H2O <=> ADP + Orthophosphate + CTP + L-Glutamate (R00573, EC 6.3.4.2). Catalysed by CTP synthase: JWV26_02120.
Step 4: CTP <=> CDP. ATP + CDP <=> ADP + CTP (R00570, EC 2.7.4.6). Catalysed by nucleoside-diphosphate kinase: ndk.

Tyrosine degradation, tyrosine => homogentisate (module M00044, complete in this genome)
Step 1: L-Tyrosine <=> 3-(4-Hydroxyphenyl)pyruvate. L-Tyrosine + 2-Oxoglutarate <=> 3-(4-Hydroxyphenyl)pyruvate + L-Glutamate (R00734, EC 2.6.1.1, 2.6.1.57, 2.6.1.9). Catalysed by aspartate aminotransferase: JWV26_02695; histidinol-phosphate aminotransferase: JWV26_15410, JWV26_20160; aromatic-amino-acid transaminase: JWV26_20280.
Step 2: 3-(4-Hydroxyphenyl)pyruvate <=> Homogentisate. 3-(4-Hydroxyphenyl)pyruvate + Oxygen <=> Homogentisate + CO2 (R02521, EC 1.13.11.27). Catalysed by 4-hydroxyphenylpyruvate dioxygenase: hppD (JWV26_19385).
Step 3: Homogentisate <=> 4-Maleylacetoacetate. Homogentisate + Oxygen <=> 4-Maleylacetoacetate (R02519, EC 1.13.11.5). Catalysed by homogentisate 1,2-dioxygenase: JWV26_19390.
Step 4: 4-Maleylacetoacetate <=> 4-Fumarylacetoacetate (R03181, EC 5.2.1.2). Catalysed by maleylacetoacetate isomerase: maiA (JWV26_19400).
Step 5: 4-Fumarylacetoacetate <=> Acetoacetate + Fumarate. Acetoacetate + Fumarate <=> 4-Fumarylacetoacetate + H2O (R01364, EC 3.7.1.2). Catalysed by fumarylacetoacetate (FAA) hydrolase: JWV26_19395.

NAD biosynthesis, aspartate => quinolinate => NAD (module M00115, complete in this genome)
Step 1: L-Aspartate <=> Iminoaspartate. L-Aspartate + Oxygen <=> Iminoaspartate + Hydrogen peroxide (R00481, EC 1.4.3.16). Catalysed by L-aspartate oxidase: nadB (JWV26_17985).
Step 2: Iminoaspartate <=> Quinolinate. Quinolinate + 2 H2O + Orthophosphate <=> Iminoaspartate + Glycerone phosphate (R04292, EC 2.5.1.72). Catalysed by quinolinate synthase: nadA (JWV26_16990).
Step 3: Quinolinate <=> Nicotinate D-ribonucleotide. Nicotinate D-ribonucleotide + Diphosphate + CO2 <=> Quinolinate + 5-Phospho-alpha-D-ribose 1-diphosphate (R03348, EC 2.4.2.19). Catalysed by nicotinate-nucleotide pyrophosphorylase (carboxylating): JWV26_14855.
Step 4: Nicotinate D-ribonucleotide <=> Deamino-NAD+. ATP + Nicotinate D-ribonucleotide <=> Diphosphate + Deamino-NAD+ (R03005, EC 2.7.7.1, 2.7.7.18). Catalysed by nicotinate-nucleotide adenylyltransferase: nadD (JWV26_06060); HTH-type transcriptional regulator, transcriptional repressor of NAD biosynthesis genes: JWV26_18370.
Step 5: Deamino-NAD+ <=> NAD+. ATP + Deamino-NAD+ + Ammonia <=> AMP + Diphosphate + NAD+ (R00189, EC 6.3.1.5). Catalysed by NAD+ synthase: nadE (JWV26_17680).

Pentose phosphate pathway, non-oxidative phase, fructose-6P => ribose-5P (module M00007, complete in this genome)
Step 1: D-Fructose 6-phosphate + D-Glyceraldehyde 3-phosphate <=> D-Erythrose 4-phosphate + D-Xylulose 5-phosphate (R01067, EC 2.2.1.1). Catalysed by transketolase: tkt (JWV26_12915), JWV26_18955, JWV26_18960.
Step 2: D-Erythrose 4-phosphate + D-Fructose 6-phosphate <=> Sedoheptulose 7-phosphate + D-Glyceraldehyde 3-phosphate. Sedoheptulose 7-phosphate + D-Glyceraldehyde 3-phosphate <=> D-Erythrose 4-phosphate + D-Fructose 6-phosphate (R08575, EC 2.2.1.2). Catalysed by transaldolase: tal (JWV26_00345).
Step 3: Sedoheptulose 7-phosphate + D-Glyceraldehyde 3-phosphate <=> D-Ribose 5-phosphate + D-Xylulose 5-phosphate (R01641, EC 2.2.1.1). Catalysed by transketolase: tkt, JWV26_18955, JWV26_18960.
Step 4: D-Xylulose 5-phosphate <=> D-Ribulose 5-phosphate. D-Ribulose 5-phosphate <=> D-Xylulose 5-phosphate (R01529, EC 5.1.3.1). Catalysed by ribulose-phosphate 3-epimerase: rpe (JWV26_07070).
Step 5: D-Ribulose 5-phosphate <=> D-Ribose 5-phosphate. D-Ribose 5-phosphate <=> D-Ribulose 5-phosphate (R01056, EC 5.3.1.6). Catalysed by ribose 5-phosphate isomerase A: rpiA (JWV26_08110).

Coenzyme A biosynthesis, pantothenate => CoA (module M00120, complete in this genome)
Step 1: Pantothenate <=> D-4'-Phosphopantothenate. ATP + Pantothenate <=> ADP + D-4'-Phosphopantothenate (R03018, EC 2.7.1.33). Catalysed by type III pantothenate kinase: JWV26_06925.
Step 2: D-4'-Phosphopantothenate <=> (R)-4'-Phosphopantothenoyl-L-cysteine. CTP + D-4'-Phosphopantothenate + L-Cysteine <=> CMP + Diphosphate + (R)-4'-Phosphopantothenoyl-L-cysteine (R04231, EC 6.3.2.5). Catalysed by phosphopantothenoylcysteine decarboxylase / phosphopantothenate---cysteine ligase: coaBC (JWV26_08885).
Step 3: (R)-4'-Phosphopantothenoyl-L-cysteine <=> Pantetheine 4'-phosphate. (R)-4'-Phosphopantothenoyl-L-cysteine <=> Pantetheine 4'-phosphate + CO2 (R03269, EC 4.1.1.36). Catalysed by phosphopantothenoylcysteine decarboxylase / phosphopantothenate---cysteine ligase: coaBC.
Step 4: Pantetheine 4'-phosphate <=> Dephospho-CoA. ATP + Pantetheine 4'-phosphate <=> Diphosphate + Dephospho-CoA (R03035, EC 2.7.7.3). Catalysed by pantetheine-phosphate adenylyltransferase: coaD (JWV26_07945).
Step 5: Dephospho-CoA <=> CoA. ATP + Dephospho-CoA <=> ADP + CoA (R00130, EC 2.7.1.24). Catalysed by dephospho-CoA kinase: JWV26_14805.

Biotin biosynthesis, pimeloyl-ACP/CoA => biotin (module M00123, complete in this genome)
Step 1: Pimeloyl-[acyl-carrier protein] <=> 8-Amino-7-oxononanoate. Pimeloyl-[acyl-carrier protein] + L-Alanine <=> 8-Amino-7-oxononanoate + Acyl-carrier protein + CO2 (R10124, EC 2.3.1.47). Catalysed by 8-amino-7-oxononanoate synthase: bioF (JWV26_07485).
Step 2: New starting compound: Pimeloyl-CoA <=> 8-Amino-7-oxononanoate. Pimeloyl-CoA + L-Alanine <=> 8-Amino-7-oxononanoate + CoA + CO2 (R03210, EC 2.3.1.47). Catalysed by 8-amino-7-oxononanoate synthase: bioF.
Step 3: 8-Amino-7-oxononanoate <=> 7,8-Diaminononanoate. S-Adenosyl-L-methionine + 8-Amino-7-oxononanoate <=> S-Adenosyl-4-methylthio-2-oxobutanoate + 7,8-Diaminononanoate (R03231, EC 2.6.1.62). Catalysed by adenosylmethionine---8-amino-7-oxononanoate aminotransferase: JWV26_12795.
Step 4: 7,8-Diaminononanoate <=> Dethiobiotin. ATP + 7,8-Diaminononanoate + CO2 <=> ADP + Orthophosphate + Dethiobiotin (R03182, EC 6.3.3.3). Catalysed by dethiobiotin synthetase: bioD (JWV26_07470).
Step 5: Dethiobiotin <=> Biotin. Dethiobiotin + Sulfur donor + 2 S-Adenosyl-L-methionine + 2 e- + 2 H+ <=> Biotin + 2 L-Methionine + 2 5'-Deoxyadenosine (R01078, EC 2.8.1.6). Catalysed by biotin synthase: bioB (JWV26_07490).

Arginine succinyltransferase pathway, arginine => glutamate (module M00879, complete in this genome)
Step 1: L-Arginine <=> N2-Succinyl-L-arginine. Succinyl-CoA + L-Arginine <=> CoA + N2-Succinyl-L-arginine (R00832, EC 2.3.1.109). Catalysed by arginine N-succinyltransferase: aruF (JWV26_19140), astA (JWV26_19145).
Step 2: N2-Succinyl-L-arginine <=> N2-Succinyl-L-ornithine. N2-Succinyl-L-arginine + 2 H2O <=> N2-Succinyl-L-ornithine + CO2 + 2 Ammonia (R04189, EC 3.5.3.23). Catalysed by succinylarginine dihydrolase: astB (JWV26_19155).
Step 3: N2-Succinyl-L-ornithine <=> N-Succinyl-L-glutamate 5-semialdehyde. N2-Succinyl-L-ornithine + 2-Oxoglutarate <=> N-Succinyl-L-glutamate 5-semialdehyde + L-Glutamate (R04217, EC 2.6.1.81). Catalysed by succinylornithine aminotransferase: JWV26_19135.
Step 4: N-Succinyl-L-glutamate 5-semialdehyde <=> N-Succinyl-L-glutamate. N-Succinyl-L-glutamate 5-semialdehyde + NAD+ + H2O <=> N-Succinyl-L-glutamate + NADH + H+ (R05049, EC 1.2.1.71). Catalysed by succinylglutamic semialdehyde dehydrogenase: astD (JWV26_19150).
Step 5: N-Succinyl-L-glutamate <=> L-Glutamate. N-Succinyl-L-glutamate + H2O <=> L-Glutamate + Succinate (R00411, EC 3.5.1.96). Catalysed by succinylglutamate desuccinylase: astE (JWV26_19165).

Molybdenum cofactor biosynthesis, GTP => molybdenum cofactor (module M00880, complete in this genome)
Step 1: GTP <=> (8S)-3',8-Cyclo-7,8-dihydroguanosine 5'-triphosphate. GTP + S-Adenosyl-L-methionine + Reduced acceptor <=> (8S)-3',8-Cyclo-7,8-dihydroguanosine 5'-triphosphate + 5'-Deoxyadenosine + L-Methionine + Acceptor (R09394, EC 4.1.99.22). Catalysed by GTP 3',8-cyclase: moaA (JWV26_00750), JWV26_10075, JWV26_18855.
Step 2: (8S)-3',8-Cyclo-7,8-dihydroguanosine 5'-triphosphate <=> Precursor Z. (8S)-3',8-Cyclo-7,8-dihydroguanosine 5'-triphosphate + H2O <=> Precursor Z + Diphosphate (R11372, EC 4.6.1.17). Catalysed by cyclic pyranopterin monophosphate synthase: moaC (JWV26_15980).
Step 3: Precursor Z <=> Molybdopterin. Precursor Z + 2 Thiocarboxy-[sulfur-carrier protein] <=> Molybdopterin + 2 Sulfur-carrier protein (R09395, EC 2.8.1.12). Catalysed by molybdopterin synthase catalytic subunit: moaE (JWV26_15990).
Step 4: Molybdopterin <=> Adenylated molybdopterin. ATP + Molybdopterin <=> Diphosphate + Adenylated molybdopterin (R09726, EC 2.7.7.75). Catalysed by molybdopterin adenylyltransferase: moaB (JWV26_19560).
Step 5: Adenylated molybdopterin <=> Molybdoenzyme molybdenum cofactor. Adenylated molybdopterin + Molybdate <=> Molybdoenzyme molybdenum cofactor + AMP + H2O (R09735, EC 2.10.1.1). Catalysed by molybdopterin molybdotransferase: JWV26_19565.

Adenine ribonucleotide biosynthesis, IMP => ADP,ATP (module M00049, complete in this genome)
Step 1: IMP <=> N6-(1,2-Dicarboxyethyl)-AMP. GTP + IMP + L-Aspartate <=> GDP + Orthophosphate + N6-(1,2-Dicarboxyethyl)-AMP (R01135, EC 6.3.4.4). Catalysed by adenylosuccinate synthase: JWV26_14030.
Step 2: N6-(1,2-Dicarboxyethyl)-AMP <=> AMP. N6-(1,2-Dicarboxyethyl)-AMP <=> Fumarate + AMP (R01083, EC 4.3.2.2). Catalysed by adenylosuccinate lyase: purB.
Step 3: AMP <=> ADP. ATP + AMP <=> 2 ADP (R00127, EC 2.7.4.3). Catalysed by adenylate kinase: adk (JWV26_03900).
Step 4: ADP <=> ATP. ATP + NDP <=> ADP + Nucleoside triphosphate (R00331, EC 2.7.4.6). Catalysed by nucleoside-diphosphate kinase: ndk.

CMP-KDO biosynthesis, ribulose-5P => CMP-KDO (module M00063, complete in this genome)
Step 1: D-Ribulose 5-phosphate <=> D-Arabinose 5-phosphate. D-Arabinose 5-phosphate <=> D-Ribulose 5-phosphate (R01530, EC 5.3.1.13). Catalysed by arabinose-5-phosphate isomerase: JWV26_15360.
Step 2: D-Arabinose 5-phosphate <=> 3-Deoxy-D-manno-octulosonate 8-phosphate. 3-Deoxy-D-manno-octulosonate 8-phosphate + Orthophosphate <=> Phosphoenolpyruvate + D-Arabinose 5-phosphate + H2O (R03254, EC 2.5.1.55). Catalysed by 2-dehydro-3-deoxyphosphooctonate aldolase (KDO 8-P synthase): kdsA (JWV26_02115).
Step 3: 3-Deoxy-D-manno-octulosonate 8-phosphate <=> 3-Deoxy-D-manno-octulosonate. 3-Deoxy-D-manno-octulosonate 8-phosphate + H2O <=> 3-Deoxy-D-manno-octulosonate + Orthophosphate (R03350, EC 3.1.3.45). Catalysed by 3-deoxy-D-manno-octulosonate 8-phosphate phosphatase (KDO 8-P phosphatase): JWV26_15355.
Step 4: 3-Deoxy-D-manno-octulosonate <=> CMP-3-deoxy-D-manno-octulosonate. CTP + 3-Deoxy-D-manno-octulosonate <=> Diphosphate + CMP-3-deoxy-D-manno-octulosonate (R03351, EC 2.7.7.38). Catalysed by 3-deoxy-manno-octulosonate cytidylyltransferase (CMP-KDO synthetase): kdsB (JWV26_18740).

Histidine degradation, histidine => N-formiminoglutamate => glutamate (module M00045, complete in this genome)
Step 1: L-Histidine <=> Urocanate. L-Histidine <=> Urocanate + Ammonia (R01168, EC 4.3.1.3). Catalysed by histidine ammonia-lyase: hutH (JWV26_07395), JWV26_13565.
Step 2: Urocanate <=> 4-Imidazolone-5-propanoate. 4-Imidazolone-5-propanoate <=> Urocanate + H2O (R02914, EC 4.2.1.49). Catalysed by urocanate hydratase: hutU (JWV26_07400).
Step 3: 4-Imidazolone-5-propanoate <=> N-Formimino-L-glutamate. 4-Imidazolone-5-propanoate + H2O <=> N-Formimino-L-glutamate (R02288, EC 3.5.2.7). Catalysed by imidazolonepropionase: JWV26_07415.
Step 4: N-Formimino-L-glutamate <=> N-Formyl-L-glutamate. Reaction R02286. No gene is listed for this step.
Step 5: N-Formyl-L-glutamate <=> L-Glutamate. Reaction R00525. No gene is listed for this step.
